Membrane Lipid Metabolism in an organism or community that the file does not name
Subsystem of JB_bin_11_pep (JianfengLiu1/Biohydrogen_GEMs_iMeta), a genome-scale metabolic model of an organism or community that the file does not name. It holds 13 reactions and 3 genes.
The model file names no subsystems; reactions are grouped by the subsystem or pathway that their identifiers have in BiGG, VMH, KEGG or MetaCyc, so a group may be only a fragment of its pathway.

reaction | equation | compartment | EC | gene rule | PMID
ACACT13: 3-ketoacyl-CoA thiolase | 3-Oxodecanoyl-CoA + CoA => Acetyl-CoA + Octanoyl-CoA (n-C8:0CoA) | cytosol | - | - | -
ACACT3r: Acetyl-CoA C-acyltransferase (hexanoyl-CoA) (r) | Acetyl-CoA + Hexanoyl-CoA (n-C6:0CoA) <=> 3-Oxooctanoyl-CoA + CoA | cytosol | 2.3.1.9 | - | -
HACD3: 3-hydroxyacyl-CoA dehydrogenase (3-oxooctanoyl-CoA) | 3-Oxooctanoyl-CoA + H+ + NADH <=> (S)-3-Hydroxyoctanoyl-CoA + NAD+ | cytosol | 1.1.1.211, 1.1.1.35 | JB_bin_11_GM001687 | -
ECOAH3: 3-hydroxyacyl-CoA dehydratase (3-hydroxyoctanoyl-CoA) | (S)-3-Hydroxyoctanoyl-CoA <=> H2O + Trans-Oct-2-enoyl-CoA | cytosol | 4.2.1.17, 4.2.1.74 | - | -
ACOAD3f: Acyl-CoA dehydrogenase (octanoyl-CoA) | FAD + Octanoyl-CoA (n-C8:0CoA) <=> FADH2 + Trans-Oct-2-enoyl-CoA | cytosol | 1.3.3.6, 1.3.8.7, 1.3.8.8, 1.3.99.-, 1.3.99.3 | - | -
ACCOAC: Acetyl-CoA carboxylase | Acetyl-CoA + ATP + Bicarbonate => ADP + H+ + Malonyl CoA + Phosphate | cytosol | 6.4.1.2 | JB_bin_11_GM000935 or JB_bin_11_GM002202 | -
ACOAD6f: Acyl-CoA dehydrogenase (tetradecanoyl-CoA) | FAD + Tetradecanoyl-CoA (n-C14:0CoA) <=> FADH2 + Trans-Tetradec-2-enoyl-CoA | cytosol | 1.3.3.6, 1.3.8.7, 1.3.8.8, 1.3.8.9, 1.3.99.-, 1.3.99.3 | - | -
ECOAH6: 3-hydroxyacyl-CoA dehydratase (3-hydroxytetradecanoyl-CoA) | (S)-3-Hydroxytetradecanoyl-CoA <=> H2O + Trans-Tetradec-2-enoyl-CoA | cytosol | 4.2.1.17, 4.2.1.74 | - | -
HACD5: 3-hydroxyacyl-CoA dehydrogenase (3-oxododecanoyl-CoA) | 3-Oxododecanoyl-CoA + H+ + NADH <=> (S)-3-Hydroxydodecanoyl-CoA + NAD+ | cytosol | 1.1.1.211, 1.1.1.35 | JB_bin_11_GM001687 | -
HACD6: 3-hydroxyacyl-CoA dehydrogenase (3-oxotetradecanoyl-CoA) | 3-Oxotetradecanoyl-CoA + H+ + NADH <=> (S)-3-Hydroxytetradecanoyl-CoA + NAD+ | cytosol | 1.1.1.211, 1.1.1.35 | JB_bin_11_GM001687 | -
ECOAH1: 3-hydroxyacyl-CoA dehydratase (3-hydroxybutanoyl-CoA) | (S)-3-Hydroxybutanoyl-CoA <=> Crotonoyl-CoA + H2O | cytosol | 4.2.1.150, 4.2.1.17, 4.2.1.55 | - | -
HACD1: 3-hydroxyacyl-CoA dehydrogenase (acetoacetyl-CoA) | Acetoacetyl-CoA + H+ + NADH <=> (S)-3-Hydroxybutanoyl-CoA + NAD+ | cytosol | 1.1.1.35 | JB_bin_11_GM001687 | -
HACD1i: 3-hydroxyacyl-CoA dehydrogenase (acetoacetyl-CoA) | (S)-3-Hydroxybutanoyl-CoA + NAD+ => Acetoacetyl-CoA + H+ + NADH | cytosol | 1.1.1.35 | JB_bin_11_GM001687 | -

Genes: JB_bin_11_GM000935, JB_bin_11_GM002202, JB_bin_11_GM001687